Fatty acid metabolism - Tepidiforma bonchosmolovskayae
KEGG pathway tbh01212
Organism: Tepidiforma bonchosmolovskayae (Prokaryotes > Bacteria > Chloroflexota > Tepidiforma)
Genes are placed on KEGG's reference pathway by orthology. The organism may not use every step.
Class: Pathway map

Fatty acid biosynthesis, elongation (module M00083, complete in this genome):
Step 1: Acetyl-[acyl-carrier protein] + Malonyl-[acyl-carrier protein] => Acetoacetyl-[acp]. Acetyl-[acyl-carrier protein] + Malonyl-[acyl-carrier protein] <=> Acetoacetyl-[acp] + CO2 + Acyl-carrier protein (R04355, EC 2.3.1.179). Catalysed by 3-oxoacyl-[acyl-carrier-protein] synthase II: Tbon_05530, fabF (Tbon_07245), fabF (Tbon_10330), fabF (Tbon_11335), fabF (Tbon_11340).
Step 2: Acetoacetyl-[acp] => (3R)-3-Hydroxybutanoyl-[acyl-carrier protein]. (3R)-3-Hydroxybutanoyl-[acyl-carrier protein] + NADP+ <=> Acetoacetyl-[acp] + NADPH + H+ (R04533, EC 1.1.1.100). Catalysed by 3-oxoacyl-[acyl-carrier protein] reductase: Tbon_01310, fabG (Tbon_01795), Tbon_11965.
Step 3: (3R)-3-Hydroxybutanoyl-[acyl-carrier protein] => But-2-enoyl-[acyl-carrier protein]. (3R)-3-Hydroxybutanoyl-[acyl-carrier protein] <=> But-2-enoyl-[acyl-carrier protein] + H2O (R04428, EC 4.2.1.59). Catalysed by 3-hydroxyacyl-[acyl-carrier-protein] dehydratase: fabZ (Tbon_12725).
Step 4: But-2-enoyl-[acyl-carrier protein] => Butyryl-[acp]. Butyryl-[acp] + NAD+ <=> But-2-enoyl-[acyl-carrier protein] + NADH + H+ (R04429, EC 1.3.1.9). Catalysed by enoyl-[acyl-carrier protein] reductase I: Tbon_05105. Alternatively: Butyryl-[acp] + NADP+ <=> But-2-enoyl-[acyl-carrier protein] + NADPH + H+ (R04430, EC 1.3.1.10). Catalysed by enoyl-[acyl-carrier protein] reductase I: Tbon_05105.
Step 5: Butyryl-[acp] + Malonyl-[acyl-carrier protein] => 3-Oxohexanoyl-[acp]. Butyryl-[acp] + Malonyl-[acyl-carrier protein] <=> 3-Oxohexanoyl-[acp] + CO2 + Acyl-carrier protein (R04952, EC 2.3.1.179). Catalysed by 3-oxoacyl-[acyl-carrier-protein] synthase II: Tbon_05530, fabF.
Step 6: 3-Oxohexanoyl-[acp] => (3R)-3-Hydroxyhexanoyl-[acyl-carrier protein]. (3R)-3-Hydroxyhexanoyl-[acyl-carrier protein] + NADP+ <=> 3-Oxohexanoyl-[acp] + NADPH + H+ (R04953, EC 1.1.1.100). Catalysed by 3-oxoacyl-[acyl-carrier protein] reductase: Tbon_01310, fabG, Tbon_11965.
Step 7: (3R)-3-Hydroxyhexanoyl-[acyl-carrier protein] => trans-Hex-2-enoyl-[acp]. (3R)-3-Hydroxyhexanoyl-[acyl-carrier protein] <=> trans-Hex-2-enoyl-[acp] + H2O (R04954, EC 4.2.1.59). Catalysed by 3-hydroxyacyl-[acyl-carrier-protein] dehydratase: fabZ.
Step 8: trans-Hex-2-enoyl-[acp] => Hexanoyl-[acp]. Hexanoyl-[acp] + NAD+ <=> trans-Hex-2-enoyl-[acp] + NADH + H+ (R04955, EC 1.3.1.9). Catalysed by enoyl-[acyl-carrier protein] reductase I: Tbon_05105. Alternatively: Hexanoyl-[acp] + NADP+ <=> trans-Hex-2-enoyl-[acp] + NADPH + H+ (R04956, EC 1.3.1.10). Catalysed by enoyl-[acyl-carrier protein] reductase I: Tbon_05105.
Step 9: Hexanoyl-[acp] + Malonyl-[acyl-carrier protein] => 3-Oxooctanoyl-[acp]. Hexanoyl-[acp] + Malonyl-[acyl-carrier protein] <=> 3-Oxooctanoyl-[acp] + CO2 + Acyl-carrier protein (R04957, EC 2.3.1.179). Catalysed by 3-oxoacyl-[acyl-carrier-protein] synthase II: Tbon_05530, fabF.
Step 10: 3-Oxooctanoyl-[acp] => (3R)-3-Hydroxyoctanoyl-[acyl-carrier protein]. (3R)-3-Hydroxyoctanoyl-[acyl-carrier protein] + NADP+ <=> 3-Oxooctanoyl-[acp] + NADPH + H+ (R04536, EC 1.1.1.100). Catalysed by 3-oxoacyl-[acyl-carrier protein] reductase: Tbon_01310, fabG, Tbon_11965.
Step 11: (3R)-3-Hydroxyoctanoyl-[acyl-carrier protein] => trans-Oct-2-enoyl-[acp]. (3R)-3-Hydroxyoctanoyl-[acyl-carrier protein] <=> trans-Oct-2-enoyl-[acp] + H2O (R04537, EC 4.2.1.59). Catalysed by 3-hydroxyacyl-[acyl-carrier-protein] dehydratase: fabZ.
Step 12: trans-Oct-2-enoyl-[acp] => Octanoyl-[acp]. Octanoyl-[acp] + NAD+ <=> trans-Oct-2-enoyl-[acp] + NADH + H+ (R04958, EC 1.3.1.9). Catalysed by enoyl-[acyl-carrier protein] reductase I: Tbon_05105. Alternatively: Octanoyl-[acp] + NADP+ <=> trans-Oct-2-enoyl-[acp] + NADPH + H+ (R04959, EC 1.3.1.10). Catalysed by enoyl-[acyl-carrier protein] reductase I: Tbon_05105.
Step 13: Octanoyl-[acp] + Malonyl-[acyl-carrier protein] => 3-Oxodecanoyl-[acp]. Octanoyl-[acp] + Malonyl-[acyl-carrier protein] <=> 3-Oxodecanoyl-[acp] + CO2 + Acyl-carrier protein (R04960, EC 2.3.1.179). Catalysed by 3-oxoacyl-[acyl-carrier-protein] synthase II: Tbon_05530, fabF.
Step 14: 3-Oxodecanoyl-[acp] => (3R)-3-Hydroxydecanoyl-[acyl-carrier protein]. (3R)-3-Hydroxydecanoyl-[acyl-carrier protein] + NADP+ <=> 3-Oxodecanoyl-[acp] + NADPH (R04534, EC 1.1.1.100). Catalysed by 3-oxoacyl-[acyl-carrier protein] reductase: Tbon_01310, fabG, Tbon_11965.
Step 15: (3R)-3-Hydroxydecanoyl-[acyl-carrier protein] => trans-Dec-2-enoyl-[acp]. (3R)-3-Hydroxydecanoyl-[acyl-carrier protein] <=> trans-Dec-2-enoyl-[acp] + H2O (R04535, EC 4.2.1.59). Catalysed by 3-hydroxyacyl-[acyl-carrier-protein] dehydratase: fabZ.
Step 16: trans-Dec-2-enoyl-[acp] => Decanoyl-[acp]. Decanoyl-[acp] + NAD+ <=> trans-Dec-2-enoyl-[acp] + NADH + H+ (R04961, EC 1.3.1.9). Catalysed by enoyl-[acyl-carrier protein] reductase I: Tbon_05105. Alternatively: Decanoyl-[acp] + NADP+ <=> trans-Dec-2-enoyl-[acp] + NADPH + H+ (R04962, EC 1.3.1.10). Catalysed by enoyl-[acyl-carrier protein] reductase I: Tbon_05105.
Step 17: Decanoyl-[acp] + Malonyl-[acyl-carrier protein] => 3-Oxododecanoyl-[acp]. Decanoyl-[acp] + Malonyl-[acyl-carrier protein] <=> 3-Oxododecanoyl-[acp] + CO2 + Acyl-carrier protein (R04963, EC 2.3.1.179). Catalysed by 3-oxoacyl-[acyl-carrier-protein] synthase II: Tbon_05530, fabF.
Step 18: 3-Oxododecanoyl-[acp] => (3R)-3-Hydroxydodecanoyl-[acyl-carrier protein]. (3R)-3-Hydroxydodecanoyl-[acyl-carrier protein] + NADP+ <=> 3-Oxododecanoyl-[acp] + NADPH + H+ (R04964, EC 1.1.1.100). Catalysed by 3-oxoacyl-[acyl-carrier protein] reductase: Tbon_01310, fabG, Tbon_11965.
Step 19: (3R)-3-Hydroxydodecanoyl-[acyl-carrier protein] => trans-Dodec-2-enoyl-[acp]. (3R)-3-Hydroxydodecanoyl-[acyl-carrier protein] <=> trans-Dodec-2-enoyl-[acp] + H2O (R04965, EC 4.2.1.59). Catalysed by 3-hydroxyacyl-[acyl-carrier-protein] dehydratase: fabZ.
Step 20: trans-Dodec-2-enoyl-[acp] => Dodecanoyl-[acyl-carrier protein]. Dodecanoyl-[acyl-carrier protein] + NAD+ <=> trans-Dodec-2-enoyl-[acp] + NADH + H+ (R04724, EC 1.3.1.9). Catalysed by enoyl-[acyl-carrier protein] reductase I: Tbon_05105. Alternatively: Dodecanoyl-[acyl-carrier protein] + NADP+ <=> trans-Dodec-2-enoyl-[acp] + NADPH + H+ (R04725, EC 1.3.1.10). Catalysed by enoyl-[acyl-carrier protein] reductase I: Tbon_05105.
Step 21: Dodecanoyl-[acyl-carrier protein] + Malonyl-[acyl-carrier protein] => 3-Oxotetradecanoyl-[acp]. Dodecanoyl-[acyl-carrier protein] + Malonyl-[acyl-carrier protein] <=> 3-Oxotetradecanoyl-[acp] + CO2 + Acyl-carrier protein (R04726, EC 2.3.1.179). Catalysed by 3-oxoacyl-[acyl-carrier-protein] synthase II: Tbon_05530, fabF.
Step 22: 3-Oxotetradecanoyl-[acp] => (3R)-3-Hydroxytetradecanoyl-[acyl-carrier protein]. (3R)-3-Hydroxytetradecanoyl-[acyl-carrier protein] + NADP+ <=> 3-Oxotetradecanoyl-[acp] + NADPH + H+ (R04566, EC 1.1.1.100). Catalysed by 3-oxoacyl-[acyl-carrier protein] reductase: Tbon_01310, fabG, Tbon_11965.
Step 23: (3R)-3-Hydroxytetradecanoyl-[acyl-carrier protein] => trans-Tetradec-2-enoyl-[acp]. (3R)-3-Hydroxytetradecanoyl-[acyl-carrier protein] <=> trans-Tetradec-2-enoyl-[acp] + H2O (R04568, EC 4.2.1.59). Catalysed by 3-hydroxyacyl-[acyl-carrier-protein] dehydratase: fabZ.
Step 24: trans-Tetradec-2-enoyl-[acp] => Tetradecanoyl-[acp]. Tetradecanoyl-[acp] + NAD+ <=> trans-Tetradec-2-enoyl-[acp] + NADH + H+ (R04966, EC 1.3.1.9). Catalysed by enoyl-[acyl-carrier protein] reductase I: Tbon_05105. Alternatively: Tetradecanoyl-[acp] + NADP+ <=> trans-Tetradec-2-enoyl-[acp] + NADPH + H+ (R04967, EC 1.3.1.10). Catalysed by enoyl-[acyl-carrier protein] reductase I: Tbon_05105.
Step 25: Tetradecanoyl-[acp] + Malonyl-[acyl-carrier protein] => 3-Oxohexadecanoyl-[acp]. Tetradecanoyl-[acp] + Malonyl-[acyl-carrier protein] <=> 3-Oxohexadecanoyl-[acp] + CO2 + Acyl-carrier protein (R04968, EC 2.3.1.179). Catalysed by 3-oxoacyl-[acyl-carrier-protein] synthase II: Tbon_05530, fabF.
Step 26: 3-Oxohexadecanoyl-[acp] => (3R)-3-Hydroxypalmitoyl-[acyl-carrier protein]. (3R)-3-Hydroxypalmitoyl-[acyl-carrier protein] + NADP+ <=> 3-Oxohexadecanoyl-[acp] + NADPH + H+ (R04543, EC 1.1.1.100). Catalysed by 3-oxoacyl-[acyl-carrier protein] reductase: Tbon_01310, fabG, Tbon_11965.
Step 27: (3R)-3-Hydroxypalmitoyl-[acyl-carrier protein] => trans-Hexadec-2-enoyl-[acp]. (3R)-3-Hydroxypalmitoyl-[acyl-carrier protein] <=> trans-Hexadec-2-enoyl-[acp] + H2O (R04544, EC 4.2.1.59). Catalysed by 3-hydroxyacyl-[acyl-carrier-protein] dehydratase: fabZ.
Step 28: trans-Hexadec-2-enoyl-[acp] => Hexadecanoyl-[acp]. Hexadecanoyl-[acp] + NAD+ <=> trans-Hexadec-2-enoyl-[acp] + NADH + H+ (R04969, EC 1.3.1.9). Catalysed by enoyl-[acyl-carrier protein] reductase I: Tbon_05105. Alternatively: Hexadecanoyl-[acp] + NADP+ <=> trans-Hexadec-2-enoyl-[acp] + NADPH + H+ (R04970, EC 1.3.1.10). Catalysed by enoyl-[acyl-carrier protein] reductase I: Tbon_05105.

beta-Oxidation (module M00087, partly present):
Step 1: Palmitoyl-CoA => trans-Hexadec-2-enoyl-CoA. Palmitoyl-CoA + FAD <=> trans-Hexadec-2-enoyl-CoA + FADH2 (R01279, EC 1.3.8.7). Catalysed by acyl-CoA dehydrogenase: Tbon_01760, Tbon_02960, Tbon_09665, Tbon_13310.
Step 2: trans-Hexadec-2-enoyl-CoA <=> (S)-3-Hydroxyhexadecanoyl-CoA. Reaction R04738. No gene is listed for this step.
Step 3: (S)-3-Hydroxyhexadecanoyl-CoA <=> 3-Oxopalmitoyl-CoA. Reaction R04737. No gene is listed for this step.
Step 4: 3-Oxopalmitoyl-CoA <=> Tetradecanoyl-CoA + Acetyl-CoA. Tetradecanoyl-CoA + Acetyl-CoA <=> CoA + 3-Oxopalmitoyl-CoA (R03991, EC 2.3.1.16). Catalysed by acetyl-CoA acyltransferase: Tbon_02725, Tbon_03890.
Step 5: Tetradecanoyl-CoA => trans-Tetradec-2-enoyl-CoA. Tetradecanoyl-CoA + FAD <=> trans-Tetradec-2-enoyl-CoA + FADH2 (R03990, EC 1.3.8.7). Catalysed by acyl-CoA dehydrogenase: Tbon_01760, Tbon_02960, Tbon_09665, Tbon_13310.
Step 6: trans-Tetradec-2-enoyl-CoA <=> (S)-3-Hydroxytetradecanoyl-CoA. Reaction R04740. No gene is listed for this step.
Step 7: (S)-3-Hydroxytetradecanoyl-CoA <=> 3-Oxotetradecanoyl-CoA. Reaction R04739. No gene is listed for this step.
Step 8: 3-Oxotetradecanoyl-CoA <=> Lauroyl-CoA + Acetyl-CoA. Lauroyl-CoA + Acetyl-CoA <=> CoA + 3-Oxotetradecanoyl-CoA (R03858, EC 2.3.1.16). Catalysed by acetyl-CoA acyltransferase: Tbon_02725, Tbon_03890.
Step 9: Lauroyl-CoA => 2-trans-Dodecenoyl-CoA. Lauroyl-CoA + FAD <=> 2-trans-Dodecenoyl-CoA + FADH2 (R03857, EC 1.3.8.7). Catalysed by acyl-CoA dehydrogenase: Tbon_01760, Tbon_02960, Tbon_09665, Tbon_13310.
Step 10: 2-trans-Dodecenoyl-CoA <=> (S)-3-Hydroxydodecanoyl-CoA. Reaction R04170. No gene is listed for this step.
Step 11: (S)-3-Hydroxydodecanoyl-CoA <=> 3-Oxododecanoyl-CoA. Reaction R04741. No gene is listed for this step.
Step 12: 3-Oxododecanoyl-CoA <=> Decanoyl-CoA + Acetyl-CoA. Decanoyl-CoA + Acetyl-CoA <=> CoA + 3-Oxododecanoyl-CoA (R04742, EC 2.3.1.16). Catalysed by acetyl-CoA acyltransferase: Tbon_02725, Tbon_03890.
Step 13: Decanoyl-CoA => trans-Dec-2-enoyl-CoA. Decanoyl-CoA + FAD <=> trans-Dec-2-enoyl-CoA + FADH2 (R04754, EC 1.3.8.7). Catalysed by acyl-CoA dehydrogenase: Tbon_01760, Tbon_02960, Tbon_09665, Tbon_13310.
Step 14: trans-Dec-2-enoyl-CoA <=> (S)-Hydroxydecanoyl-CoA. Reaction R04744. No gene is listed for this step.
Step 15: (S)-Hydroxydecanoyl-CoA <=> 3-Oxodecanoyl-CoA. Reaction R04743. No gene is listed for this step.
Step 16: 3-Oxodecanoyl-CoA <=> Octanoyl-CoA + Acetyl-CoA. Octanoyl-CoA + Acetyl-CoA <=> CoA + 3-Oxodecanoyl-CoA (R03778, EC 2.3.1.16). Catalysed by acetyl-CoA acyltransferase: Tbon_02725, Tbon_03890.
Step 17: Octanoyl-CoA => trans-Oct-2-enoyl-CoA. Octanoyl-CoA + FAD <=> trans-Oct-2-enoyl-CoA + FADH2 (R03777, EC 1.3.8.7). Catalysed by acyl-CoA dehydrogenase: Tbon_01760, Tbon_02960, Tbon_09665, Tbon_13310.
Step 18: trans-Oct-2-enoyl-CoA <=> (S)-3-Hydroxyoctanoyl-CoA. Reaction R04746. No gene is listed for this step.
Step 19: (S)-3-Hydroxyoctanoyl-CoA <=> 3-Oxooctanoyl-CoA. Reaction R04745. No gene is listed for this step.
Step 20: 3-Oxooctanoyl-CoA <=> Hexanoyl-CoA + Acetyl-CoA. Hexanoyl-CoA + Acetyl-CoA <=> CoA + 3-Oxooctanoyl-CoA (R04747, EC 2.3.1.16). Catalysed by acetyl-CoA acyltransferase: Tbon_02725, Tbon_03890.
Step 21: Hexanoyl-CoA => trans-Hex-2-enoyl-CoA. Hexanoyl-CoA + FAD <=> trans-Hex-2-enoyl-CoA + FADH2 (R04751, EC 1.3.8.7). Catalysed by acyl-CoA dehydrogenase: Tbon_01760, Tbon_02960, Tbon_09665, Tbon_13310.
Step 22: trans-Hex-2-enoyl-CoA <=> (S)-Hydroxyhexanoyl-CoA. Reaction R04749. No gene is listed for this step.
Step 23: (S)-Hydroxyhexanoyl-CoA <=> 3-Oxohexanoyl-CoA. Reaction R04748. No gene is listed for this step.
Step 24: 3-Oxohexanoyl-CoA <=> Butanoyl-CoA + Acetyl-CoA. Acetyl-CoA + Butanoyl-CoA <=> CoA + 3-Oxohexanoyl-CoA (R01177, EC 2.3.1.16, 2.3.1.9). Catalysed by acetyl-CoA C-acetyltransferase: Tbon_05520, Tbon_06765, Tbon_12915; acetyl-CoA acyltransferase: Tbon_02725, Tbon_03890.
Step 25: Butanoyl-CoA <=> Crotonoyl-CoA. Butanoyl-CoA + FAD <=> FADH2 + Crotonoyl-CoA (R01175, EC 1.3.8.7). Catalysed by acyl-CoA dehydrogenase: Tbon_01760, Tbon_02960, Tbon_09665, Tbon_13310.
Step 26: Crotonoyl-CoA <=> (S)-3-Hydroxybutanoyl-CoA. Reaction R03026. No gene is listed for this step.
Step 27: (S)-3-Hydroxybutanoyl-CoA <=> Acetoacetyl-CoA. Reaction R01975. No gene is listed for this step.
Step 28: Acetoacetyl-CoA <=> Acetyl-CoA. 2 Acetyl-CoA <=> CoA + Acetoacetyl-CoA (R00238, EC 2.3.1.16, 2.3.1.9). Catalysed by acetyl-CoA C-acetyltransferase: Tbon_05520, Tbon_06765, Tbon_12915; acetyl-CoA acyltransferase: Tbon_02725, Tbon_03890.

Further reactions:
Acetyl-CoA => Malonyl-CoA. ATP + Acetyl-CoA + HCO3- <=> ADP + Orthophosphate + Malonyl-CoA (R00742, EC 6.4.1.2). Catalysed by acetyl-CoA carboxylase, biotin carboxylase subunit: Tbon_12830; acetyl-CoA/propionyl-CoA/long-chain acyl-CoA carboxylase, biotin carboxylase, biotin carboxyl carrier protein: Tbon_03395.
Malonyl-CoA => Malonyl-[acyl-carrier protein]. Malonyl-CoA + Acyl-carrier protein <=> CoA + Malonyl-[acyl-carrier protein] (R01626, EC 2.3.1.39). Catalysed by [acyl-carrier-protein] S-malonyltransferase: fabD (Tbon_01790), fabD (Tbon_11345).
Hexadecanoic acid => Palmitoyl-CoA. ATP + Hexadecanoic acid + CoA <=> AMP + Palmitoyl-CoA + Diphosphate (R01280, EC 6.2.1.3). Catalysed by long-chain-fatty-acid---CoA ligase: Tbon_00415.
Hexadecanoyl-[acp] => 3-Oxostearoyl-[acp]. Hexadecanoyl-[acp] + Malonyl-[acyl-carrier protein] <=> 3-Oxostearoyl-[acp] + Acyl-carrier protein + CO2 (R07762, EC 2.3.1.179). Catalysed by 3-oxoacyl-[acyl-carrier-protein] synthase II: Tbon_05530, fabF.
3-Oxostearoyl-[acp] => (3R)-3-Hydroxyoctadecanoyl-[acyl-carrier protein]. 3-Oxostearoyl-[acp] + NADPH + H+ <=> (3R)-3-Hydroxyoctadecanoyl-[acyl-carrier protein] + NADP+ (R07763, EC 1.1.1.100). Catalysed by 3-oxoacyl-[acyl-carrier protein] reductase: Tbon_01310, fabG, Tbon_11965.
(3R)-3-Hydroxyoctadecanoyl-[acyl-carrier protein] => (2E)-Octadecenoyl-[acp]. (3R)-3-Hydroxyoctadecanoyl-[acyl-carrier protein] <=> (2E)-Octadecenoyl-[acp] + H2O (R07764, EC 2.3.1.-, 4.2.1.-). Catalysed by 3-hydroxyacyl-[acyl-carrier-protein] dehydratase: fabZ.
(2E)-Octadecenoyl-[acp] => Octadecanoyl-[acyl-carrier protein]. (2E)-Octadecenoyl-[acp] + NADH + H+ <=> Octadecanoyl-[acyl-carrier protein] + NAD+ (R07765, EC 1.3.1.9). Catalysed by enoyl-[acyl-carrier protein] reductase I: Tbon_05105.

Modules complete in this genome:
beta-Oxidation, acyl-CoA synthesis (M00086)
Fatty acid biosynthesis, elongation (M00083)
